L-isoleucine biosynthesis II in Odoribacter splanchnicus DSM 20712
Subsystem of Generated by homology with MetaCyc database (JunGeng/Microbiota-D3), a genome-scale metabolic model of Odoribacter splanchnicus DSM 20712. It holds 5 reactions and 5 genes.

reaction | equation | compartment | EC | gene rule | PMID
ACETOOHBUTSYN-RXN: (S)-2-aceto-2-hydroxybutanoate synthase;acetohydroxybutanoate synthase;pyruvate:2-oxobutanoate acetaldehydetransferase (decarboxylating) | 2-oxobutanoate + H+ + pyruvate → (S)-2-aceto-2-hydroxybutanoate + CO2 | system | 2.2.1.6 | ilvB | -
RXN-16062: 2-aceto-2-hydroxy-butanoate:NADP+ oxidoreductase (isomerizing);2-aceto-2-hydroxy-butanoate isomeroreductase | (S)-2-aceto-2-hydroxybutanoate + NADH-P-OR-NOP + H+ → (R)-2,3-dihydroxy-3-methylpentanoate + NAD(P)+ | system | 1.1.1.383 | ilvC | -
DIHYDROXYMETVALDEHYDRAT-RXN: 2,3-dihydroxy-3-methylvalerate hydro-lyase;(R)-2,3-dihydroxy-3-methylpentanoate dehydratase;dihydroxy-acid dehydratase | (R)-2,3-dihydroxy-3-methylpentanoate → (S)-3-methyl-2-oxopentanoate + H2O | system | 4.2.1.9 | ilvD | -
R-2-METHYLMALATE-DEHYDRATASE-RXN: (R)-2-methylmalate hydro-lyase (2-methylmaleate-forming) | (R)-citramalate ⇌ citraconate + H2O | system | 4.2.1.35 | CKW01_RS04630 or leuC | -
RXN-7744: beta-methyl-D-malate hydro-lyase (2-methylmaleate-forming) | citraconate + H2O → (2R,3S)-3-methylmalate | system | - | CKW01_RS04630 or leuC | -

Genes: ilvC, ilvD, ilvB, CKW01_RS04630, leuC